# Cardiolipin Biosynthesis CL(18:2(9Z,12Z)/22:5(4Z,7Z,10Z,13Z,16Z)/18:0/22:5(4Z,7Z,10Z,13Z,16Z)) (PW302289)

Organism: Mus musculus
Category: Metabolic
Propagated by homology from PW220241

## Summary
Cardiolipin (CL) is an important component of the inner mitochondrial membrane where it constitutes about 20% of the total lipid composition. It is essential for the optimal function of numerous enzymes that are involved in mitochondrial energy metabolism (Wikipedia). Cardiolipin biosynthesis occurs mainly in the mitochondria, but there also exists an alternative synthesis route for CDP-diacylglycerol that takes place in the endoplasmic reticulum. This second route may supplement this pathway. All membrane-localized enzymes are coloured dark green in the image. First, dihydroxyacetone phosphate (or glycerone phosphate) from glycolysis is used by the cytosolic enzyme glycerol-3-phosphate dehydrogenase [NAD(+)] to synthesize sn-glycerol 3-phosphate. Second, the mitochondrial outer membrane enzyme glycerol-3-phosphate acyltransferase esterifies an acyl-group to the sn-1 position of sn-glycerol 3-phosphate to form 1-acyl-sn-glycerol 3-phosphate (lysophosphatidic acid or LPA). Third, the enzyme 1-acyl-sn-glycerol-3-phosphate acyltransferase converts LPA into phosphatidic acid (PA or 1,2-diacyl-sn-glycerol 3-phosphate) by esterifying an acyl-group to the sn-2 position of the glycerol backbone. PA is then transferred to the inner mitochondrial membrane to continue cardiolipin synthesis. Fourth, magnesium-dependent phosphatidate cytidylyltransferase catalyzes the conversion of PA into CDP-diacylglycerol. Fifth, CDP-diacylglycerol--glycerol-3-phosphate 3-phosphatidyltransferase synthesizes phosphatidylglycerophosphate (PGP). Sixth, phosphatidylglycerophosphatase and protein-tyrosine phosphatase dephosphorylates PGP to form phosphatidylglycerol (PG). Last, cardiolipin synthase catalyzes the synthesis of cardiolipin by transferring a phosphatidyl group from a second CDP-diacylglycerol to PG. It requires a divalent metal cation cofactor.

## Reactions among these elements
1. Dihydroxyacetone phosphate + NADH => Glycerol 3-phosphate + NAD; catalyst: Glycerol-3-phosphate dehydrogenase [NAD(+)], cytoplasmic (Gpd1)
2. Linoleoyl-CoA + Glycerol 3-phosphate => Coenzyme A + LysoPA(18:2(9Z,12Z)/0:0); catalyst: Glycerol-3-phosphate acyltransferase (Gpam), glycerol-3-phosphate acyltransferase
3. LysoPA(18:2(9Z,12Z)/0:0) + Osbondoyl-CoA => PA(18:2(9Z,12Z)/22:5(4Z,7Z,10Z,13Z,16Z)) + Coenzyme A; catalyst: 1-Acyl-sn-glycerol-3-phosphate acyltransferase epsilon (Agpat5)
4. Cytidine triphosphate + PA(18:2(9Z,12Z)/22:5(4Z,7Z,10Z,13Z,16Z)) => Pyrophosphate + CDP-DG(18:2(9Z,12Z)/22:5(4Z,7Z,10Z,13Z,16Z)); catalyst: Phosphatidate cytidylyltransferase 2 (Cds2)
5. CDP-DG(18:2(9Z,12Z)/22:5(4Z,7Z,10Z,13Z,16Z)) + Glycerol 3-phosphate => PGP(18:2(9Z,12Z)/22:5(4Z,7Z,10Z,13Z,16Z)) + Cytidine monophosphate; catalyst: CDP-diacylglycerol--glycerol-3-phosphate 3-phosphatidyltransferase, mitochondrial (Pgs1)

## Proteins
Glycerol-3-phosphate dehydrogenase [NAD(+)], cytoplasmic (Gpd1, P13707); Glycerol-3-phosphate dehydrogenase [NAD(+)], cytoplasmic (Gpd1, Q5DTS5); 1-Acyl-sn-glycerol-3-phosphate acyltransferase epsilon (Agpat5, Q9D1E8); 1-acyl-sn-glycerol-3-phosphate acyltransferase epsilon (Agpat5, Q8CGN6); Phosphatidate cytidylyltransferase 2 (Cds2, Q99L43); Phosphatidate cytidylyltransferase 2 (Cds2, Q6NSU1); CDP-diacylglycerol--glycerol-3-phosphate 3-phosphatidyltransferase, mitochondrial (Pgs1, Q8BHF7); CDP-diacylglycerol--glycerol-3-phosphate 3-phosphatidyltransferase, mitochondrial (Pgs1, Q8R4R7); Phosphatidylglycerophosphatase and protein-tyrosine phosphatase 1 (Ptpmt1, Q66GT5); Phosphatidylglycerophosphatase and protein-tyrosine phosphatase 1 (Ptpmt1, Q9D622); Glycerol-3-phosphate acyltransferase; Cardiolipin synthase

## Genes in the diagram
Gpam, Crls1

## Metabolites
CDP-DG(18:0/22:5(4Z,7Z,10Z,13Z,16Z)); CDP-DG(18:2(9Z,12Z)/22:5(4Z,7Z,10Z,13Z,16Z)); Coenzyme A; Cytidine monophosphate; Cytidine triphosphate; Dihydroxyacetone phosphate; Glycerol 3-phosphate; Hydrogen Ion; Linoleoyl-CoA; LysoPA(18:2(9Z,12Z)/0:0); NAD; NADH; Osbondoyl-CoA; PA(18:2(9Z,12Z)/22:5(4Z,7Z,10Z,13Z,16Z)); PG(16:0/16:0); PGP(18:2(9Z,12Z)/22:5(4Z,7Z,10Z,13Z,16Z)); Phosphate; Pyrophosphate; Water